A KEGG organism pathway
Organism: Seohaeicola saemankumensis ac14
The steps and any description are KEGG's general ones. This genome's genes are matched to them by orthology.
Only part of this genome's gene assignments is listed here.

[Reaction sequence 1 (genes listed for only part of it)]
1) D-Fructose 6-phosphate => D-Glucosamine 6-phosphate. Reaction R00768.
2) D-Glucosamine 6-phosphate => alpha-D-Glucosamine 1-phosphate. Reaction R02060.
3) alpha-D-Glucosamine 1-phosphate => N-Acetyl-alpha-D-glucosamine 1-phosphate. Acetyl-CoA + alpha-D-Glucosamine 1-phosphate <=> CoA + N-Acetyl-alpha-D-glucosamine 1-phosphate (R05332, EC 2.3.1.157). Catalysed by bifunctional UDP-N-acetylglucosamine pyrophosphorylase / glucosamine-1-phosphate N-acetyltransferase: glmU (ABWH93_02955).
4) N-Acetyl-alpha-D-glucosamine 1-phosphate => UDP-N-acetyl-alpha-D-glucosamine. UTP + N-Acetyl-alpha-D-glucosamine 1-phosphate <=> Diphosphate + UDP-N-acetyl-alpha-D-glucosamine (R00416, EC 2.7.7.23). Catalysed by bifunctional UDP-N-acetylglucosamine pyrophosphorylase / glucosamine-1-phosphate N-acetyltransferase: glmU.
5) UDP-N-acetyl-alpha-D-glucosamine => UDP-N-acetyl-3-(1-carboxyvinyl)-D-glucosamine. Phosphoenolpyruvate + UDP-N-acetyl-alpha-D-glucosamine <=> UDP-N-acetyl-3-(1-carboxyvinyl)-D-glucosamine + Orthophosphate (R00660, EC 2.5.1.7). Catalysed by UDP-N-acetylglucosamine 1-carboxyvinyltransferase: murA (ABWH93_18110).
6) UDP-N-acetyl-3-(1-carboxyvinyl)-D-glucosamine => UDP-N-acetylmuramate. Reaction R03191 or R03192.

[Further reactions]
- dTDP-glucose => dTDP-4-oxo-6-deoxy-D-glucose. dTDP-glucose <=> dTDP-4-oxo-6-deoxy-D-glucose + H2O (R06513, EC 4.2.1.46). Catalysed by dTDP-glucose 4,6-dehydratase: rfbB (ABWH93_14720).
- UDP-glucose <=> UDP-alpha-D-galactose (R00291, EC 5.1.3.2). Catalysed by UDP-glucose 4-epimerase: galE (ABWH93_15650).

This pathway is Biosynthesis of nucleotide sugars - Seohaeicola saemankumensis ac14.
KEGG pathway ssak01250
Class: Pathway map

[Modules complete in this genome]
- UDP-GlcNAc biosynthesis, prokaryotes, Fru-6P => UDP-GlcNAc (M00909)
- UDP-MurNAc biosynthesis, Fru-6P => UDP-MurNAc (M00995)
